Pathway: 2-Oxocarboxylic acid metabolism - Burkholderia vietnamiensis G4
KEGG pathway bvi01210
Organism: Burkholderia vietnamiensis G4 (Prokaryotes > Bacteria > Betaproteobacteria > Burkholderia)
Genes are placed on KEGG's reference pathway by orthology. The organism may not use every step.
Class: Pathway map

Valine/isoleucine biosynthesis, pyruvate => valine / 2-oxobutanoate => isoleucine (module M00019, complete in this genome)
(1) Pyruvate => (S)-2-Acetolactate. (S)-2-Acetolactate + CO2 <=> 2 Pyruvate (R00226, EC 2.2.1.6). Catalysed by acetolactate synthase I/II/III large subunit: Bcep1808_0144, Bcep1808_2349, Bcep1808_4169, Bcep1808_5583; acetolactate synthase I/III small subunit: Bcep1808_2348.
(2) (S)-2-Acetolactate <=> 3-Hydroxy-3-methyl-2-oxobutanoic acid (R05071, EC 1.1.1.86). Catalysed by ketol-acid reductoisomerase: Bcep1808_2347.
(3) 3-Hydroxy-3-methyl-2-oxobutanoic acid => (R)-2,3-Dihydroxy-3-methylbutanoate. (R)-2,3-Dihydroxy-3-methylbutanoate + NADP+ <=> 3-Hydroxy-3-methyl-2-oxobutanoic acid + NADPH + H+ (R04440, EC 1.1.1.86). Catalysed by ketol-acid reductoisomerase: Bcep1808_2347.
- Alternative to steps 2-3: (S)-2-Acetolactate => (R)-2,3-Dihydroxy-3-methylbutanoate. (R)-2,3-Dihydroxy-3-methylbutanoate + NADP+ <=> (S)-2-Acetolactate + NADPH + H+ (R04439, EC 1.1.1.86). Catalysed by ketol-acid reductoisomerase: Bcep1808_2347.
(4) (R)-2,3-Dihydroxy-3-methylbutanoate => 3-Methyl-2-oxobutanoic acid. (R)-2,3-Dihydroxy-3-methylbutanoate <=> 3-Methyl-2-oxobutanoic acid + H2O (R04441, EC 4.2.1.9). Catalysed by dihydroxy-acid dehydratase: Bcep1808_4698.
(5) 3-Methyl-2-oxobutanoic acid <=> L-Valine. L-Valine + 2-Oxoglutarate <=> 3-Methyl-2-oxobutanoic acid + L-Glutamate (R01214, EC 2.6.1.42). Catalysed by branched-chain amino acid aminotransferase: Bcep1808_2746.
(6) New starting compound: 2-Oxobutanoate => (S)-2-Aceto-2-hydroxybutanoate. Pyruvate + 2-Oxobutanoate <=> (S)-2-Aceto-2-hydroxybutanoate + CO2 (R08648, EC 2.2.1.6). Catalysed by acetolactate synthase I/II/III large subunit: Bcep1808_0144, Bcep1808_2349, Bcep1808_4169, Bcep1808_5583; acetolactate synthase I/III small subunit: Bcep1808_2348.
(7) (S)-2-Aceto-2-hydroxybutanoate <=> (R)-3-Hydroxy-3-methyl-2-oxopentanoate (R05069, EC 1.1.1.86). Catalysed by ketol-acid reductoisomerase: Bcep1808_2347.
(8) (R)-3-Hydroxy-3-methyl-2-oxopentanoate => (R)-2,3-Dihydroxy-3-methylpentanoate. (R)-2,3-Dihydroxy-3-methylpentanoate + NADP+ <=> (R)-3-Hydroxy-3-methyl-2-oxopentanoate + NADPH + H+ (R05068, EC 1.1.1.86). Catalysed by ketol-acid reductoisomerase: Bcep1808_2347.
(9) (R)-2,3-Dihydroxy-3-methylpentanoate => (S)-3-Methyl-2-oxopentanoic acid. (R)-2,3-Dihydroxy-3-methylpentanoate <=> (S)-3-Methyl-2-oxopentanoic acid + H2O (R05070, EC 4.2.1.9). Catalysed by dihydroxy-acid dehydratase: Bcep1808_4698.
(10) (S)-3-Methyl-2-oxopentanoic acid <=> L-Isoleucine. L-Isoleucine + 2-Oxoglutarate <=> (S)-3-Methyl-2-oxopentanoic acid + L-Glutamate (R02199, EC 2.6.1.42). Catalysed by branched-chain amino acid aminotransferase: Bcep1808_2746.

Citrate cycle, first carbon oxidation, oxaloacetate => 2-oxoglutarate (module M00010, complete in this genome)
(1) Oxaloacetate + Acetyl-CoA => Citrate. Citrate + CoA <=> Acetyl-CoA + H2O + Oxaloacetate (R00351, EC 2.3.3.1, 2.3.3.5). Catalysed by citrate synthase: Bcep1808_2610, Bcep1808_4415; 2-methylcitrate synthase: Bcep1808_3679.
(2) Citrate => Isocitrate. Citrate <=> cis-Aconitate + H2O (R01325, EC 4.2.1.3). Catalysed by aconitate hydratase: Bcep1808_4404; aconitate hydratase 2 / 2-methylisocitrate dehydratase: Bcep1808_5672. Then: Isocitrate <=> cis-Aconitate + H2O (R01900, EC 4.2.1.3). Catalysed by aconitate hydratase: Bcep1808_4404; aconitate hydratase 2 / 2-methylisocitrate dehydratase: Bcep1808_5672. Alternatively: Citrate <=> Isocitrate (R01324, EC 4.2.1.3). Catalysed by aconitate hydratase: Bcep1808_4404; aconitate hydratase 2 / 2-methylisocitrate dehydratase: Bcep1808_5672.
(3) Isocitrate => 2-Oxoglutarate. Isocitrate + NADP+ <=> Oxalosuccinate + NADPH + H+ (R01899, EC 1.1.1.42). Catalysed by isocitrate dehydrogenase: Bcep1808_2601, Bcep1808_2602. Then: Oxalosuccinate <=> 2-Oxoglutarate + CO2 (R00268, EC 1.1.1.42). Catalysed by isocitrate dehydrogenase: Bcep1808_2601, Bcep1808_2602. Alternatively: Isocitrate + NADP+ <=> 2-Oxoglutarate + CO2 + NADPH + H+ (R00267, EC 1.1.1.42). Catalysed by isocitrate dehydrogenase: Bcep1808_2601, Bcep1808_2602.

Ornithine biosynthesis, glutamate => ornithine (module M00028, complete in this genome)
(1) L-Glutamate => N-Acetyl-L-glutamate. Acetyl-CoA + L-Glutamate <=> CoA + N-Acetyl-L-glutamate (R00259, EC 2.3.1.1). Catalysed by glutamate N-acetyltransferase / amino-acid N-acetyltransferase: Bcep1808_0545; amino-acid N-acetyltransferase: Bcep1808_2235.
(2) N-Acetyl-L-glutamate => N-Acetyl-L-glutamate 5-phosphate. ATP + N-Acetyl-L-glutamate <=> ADP + N-Acetyl-L-glutamate 5-phosphate (R02649, EC 2.7.2.8). Catalysed by acetylglutamate kinase: Bcep1808_3179.
(3) N-Acetyl-L-glutamate 5-phosphate => N-Acetyl-L-glutamate 5-semialdehyde. N-Acetyl-L-glutamate 5-semialdehyde + Orthophosphate + NADP+ <=> N-Acetyl-L-glutamate 5-phosphate + NADPH + H+ (R03443, EC 1.2.1.38). Catalysed by N-acetyl-gamma-glutamyl-phosphate reductase: Bcep1808_0296, Bcep1808_3782.
(4) N-Acetyl-L-glutamate 5-semialdehyde => N-Acetylornithine. N-Acetylornithine + 2-Oxoglutarate <=> N-Acetyl-L-glutamate 5-semialdehyde + L-Glutamate (R02283, EC 2.6.1.11). Catalysed by acetylornithine/N-succinyldiaminopimelate aminotransferase: Bcep1808_2569.
(5) N-Acetylornithine => L-Ornithine. N-Acetylornithine + H2O <=> Acetate + L-Ornithine (R00669, EC 3.5.1.16). Catalysed by acetylornithine deacetylase: Bcep1808_1872, Bcep1808_5679. Alternatively: N-Acetylornithine + L-Glutamate <=> L-Ornithine + N-Acetyl-L-glutamate (R02282, EC 2.3.1.35). Catalysed by glutamate N-acetyltransferase / amino-acid N-acetyltransferase: Bcep1808_0545.

Leucine biosynthesis, 2-oxoisovalerate => 2-oxoisocaproate (module M00432, complete in this genome)
(1) 3-Methyl-2-oxobutanoic acid + Acetyl-CoA => alpha-Isopropylmalate. alpha-Isopropylmalate + CoA <=> Acetyl-CoA + 3-Methyl-2-oxobutanoic acid + H2O (R01213, EC 2.3.3.13). Catalysed by 2-isopropylmalate synthase: Bcep1808_2344, Bcep1808_2917.
(2) alpha-Isopropylmalate => (2R,3S)-3-Isopropylmalate. alpha-Isopropylmalate <=> 2-Isopropylmaleate + H2O (R03968, EC 4.2.1.33). Catalysed by 3-isopropylmalate/(R)-2-methylmalate dehydratase large subunit: Bcep1808_4454; 3-isopropylmalate/(R)-2-methylmalate dehydratase small subunit: Bcep1808_4456. Then: (2R,3S)-3-Isopropylmalate <=> 2-Isopropylmaleate + H2O (R04001, EC 4.2.1.33). Catalysed by 3-isopropylmalate/(R)-2-methylmalate dehydratase large subunit: Bcep1808_4454; 3-isopropylmalate/(R)-2-methylmalate dehydratase small subunit: Bcep1808_4456.
(3) (2R,3S)-3-Isopropylmalate => 4-Methyl-2-oxopentanoate. (2R,3S)-3-Isopropylmalate + NAD+ <=> (2S)-2-Isopropyl-3-oxosuccinate + NADH + H+ (R04426, EC 1.1.1.85). Catalysed by 3-isopropylmalate dehydrogenase: Bcep1808_4457. Then: 4-Methyl-2-oxopentanoate + CO2 <=> (2S)-2-Isopropyl-3-oxosuccinate (R01652). Non-enzymatic.

Isoleucine biosynthesis, pyruvate => 2-oxobutanoate (module M00535, partly present)
(1) Pyruvate => (R)-2-Methylmalate. Reaction R07399. No gene is listed for this step.
(2) (R)-2-Methylmalate => 2-Methylmaleate. (R)-2-Methylmalate <=> 2-Methylmaleate + H2O (R03896, EC 4.2.1.35). Catalysed by 3-isopropylmalate/(R)-2-methylmalate dehydratase large subunit: Bcep1808_4454; 3-isopropylmalate/(R)-2-methylmalate dehydratase small subunit: Bcep1808_4456.
(3) 2-Methylmaleate => D-erythro-3-Methylmalate. 2-Methylmaleate + H2O <=> D-erythro-3-Methylmalate (R03898, EC 4.2.1.35). Catalysed by 3-isopropylmalate/(R)-2-methylmalate dehydratase large subunit: Bcep1808_4454; 3-isopropylmalate/(R)-2-methylmalate dehydratase small subunit: Bcep1808_4456.
(4) D-erythro-3-Methylmalate => 2-Oxobutanoate. 2-Oxobutanoate + CO2 + NADH + H+ <=> D-erythro-3-Methylmalate + NAD+ (R00994, EC 1.1.1.85). Catalysed by 3-isopropylmalate dehydrogenase: Bcep1808_4457.

Further reactions
- L-Aspartate => 4-Phospho-L-aspartate. ATP + L-Aspartate <=> ADP + 4-Phospho-L-aspartate (R00480, EC 2.7.2.4). Catalysed by aspartate kinase: Bcep1808_1976.
- 4-Phospho-L-aspartate => L-Aspartate 4-semialdehyde. L-Aspartate 4-semialdehyde + Orthophosphate + NADP+ <=> 4-Phospho-L-aspartate + NADPH + H+ (R02291, EC 1.2.1.11). Catalysed by aspartate-semialdehyde dehydrogenase: Bcep1808_4458.
- 2-Oxoglutarate <=> L-Glutamate. L-Alanine + 2-Oxoglutarate <=> Pyruvate + L-Glutamate (R00258, EC 2.6.1.2). Catalysed by alanine-synthesizing transaminase: Bcep1808_1782.
- 2-Oxoglutarate => Succinyl-CoA. 2-Oxoglutarate + CoA + NAD+ <=> Succinyl-CoA + CO2 + NADH + H+ (R08549, EC 1.2.1.105). Catalysed by 2-oxoglutarate dehydrogenase E1 component: Bcep1808_1474; dihydrolipoyl dehydrogenase: Bcep1808_1476, Bcep1808_2215, Bcep1808_5423; 2-oxoglutarate dehydrogenase E2 component (dihydrolipoamide succinyltransferase): Bcep1808_1475.
- 2-Oxoadipate => Glutaryl-CoA. 2-Oxoadipate + CoA + NAD+ <=> Glutaryl-CoA + CO2 + NADH + H+ (R01933, EC 1.2.1.-). Catalysed by dihydrolipoyl dehydrogenase: Bcep1808_1476, Bcep1808_2215, Bcep1808_5423; 2-oxoglutarate dehydrogenase E2 component (dihydrolipoamide succinyltransferase): Bcep1808_1475.
- 2-Oxoadipate <=> L-2-Aminoadipate. L-2-Aminoadipate + 2-Oxoglutarate <=> 2-Oxoadipate + L-Glutamate (R01939, EC 2.6.1.39). Catalysed by 2-aminoadipate transaminase: Bcep1808_2438, Bcep1808_4016, Bcep1808_6686.
- Pyruvate => Acetyl-CoA. Pyruvate + CoA + NAD+ <=> Acetyl-CoA + CO2 + NADH + H+ (R00209, EC 1.2.1.104). Catalysed by pyruvate dehydrogenase E1 component: Bcep1808_2217, Bcep1808_5425; dihydrolipoyl dehydrogenase: Bcep1808_1476, Bcep1808_2215, Bcep1808_5423; pyruvate dehydrogenase E2 component (dihydrolipoyllysine-residue acetyltransferase): Bcep1808_1764, Bcep1808_2216, Bcep1808_5424.
- 3-Methyl-2-oxobutanoic acid => 2-Methylpropanoyl-CoA. 3-Methyl-2-oxobutanoic acid + CoA + NAD+ <=> 2-Methylpropanoyl-CoA + CO2 + NADH + H+ (R01210, EC 1.2.1.25). Catalysed by dihydrolipoyl dehydrogenase: Bcep1808_1476, Bcep1808_2215, Bcep1808_5423.
- 2-Oxobutanoate <=> (S)-2-Aminobutanoate. (S)-2-Aminobutanoate + 2-Oxoglutarate <=> 2-Oxobutanoate + L-Glutamate (R10991, EC 2.6.1.42). Catalysed by branched-chain amino acid aminotransferase: Bcep1808_2746.
- (S)-3-Methyl-2-oxopentanoic acid => (S)-2-Methylbutanoyl-CoA. (S)-3-Methyl-2-oxopentanoic acid + CoA + NAD+ <=> (S)-2-Methylbutanoyl-CoA + CO2 + NADH + H+ (R03171, EC 1.2.1.25). Catalysed by dihydrolipoyl dehydrogenase: Bcep1808_1476, Bcep1808_2215, Bcep1808_5423.
- alpha-Isopropylmalate => (2R,3S)-3-Isopropylmalate. (2R,3S)-3-Isopropylmalate <=> alpha-Isopropylmalate (R10170, EC 4.2.1.33). Catalysed by 3-isopropylmalate/(R)-2-methylmalate dehydratase large subunit: Bcep1808_4454; 3-isopropylmalate/(R)-2-methylmalate dehydratase small subunit: Bcep1808_4456.
- (2R,3S)-3-Isopropylmalate => 4-Methyl-2-oxopentanoate. (2R,3S)-3-Isopropylmalate + NAD+ <=> 4-Methyl-2-oxopentanoate + CO2 + NADH + H+ (R10052, EC 1.1.1.85). Catalysed by 3-isopropylmalate dehydrogenase: Bcep1808_4457.
- 4-Methyl-2-oxopentanoate <=> L-Leucine. L-Leucine + 2-Oxoglutarate <=> 4-Methyl-2-oxopentanoate + L-Glutamate (R01090, EC 2.6.1.42). Catalysed by branched-chain amino acid aminotransferase: Bcep1808_2746.
- 4-Methyl-2-oxopentanoate => 3-Methylbutanoyl-CoA. 4-Methyl-2-oxopentanoate + CoA + NAD+ <=> 3-Methylbutanoyl-CoA + CO2 + NADH + H+ (R01651, EC 1.2.1.25). Catalysed by dihydrolipoyl dehydrogenase: Bcep1808_1476, Bcep1808_2215, Bcep1808_5423.
- L-Alanine <=> Pyruvate. L-Alanine + Glyoxylate <=> Pyruvate + Glycine (R00369, EC 2.6.1.-). Catalysed by 2-aminoadipate transaminase: Bcep1808_2438, Bcep1808_4016, Bcep1808_6686.
- 2-(2'-Methylthio)ethylmalic acid <=> 3-(2'-Methylthio)ethylmalic acid (R08620, EC 4.2.1.170). Catalysed by 3-isopropylmalate/(R)-2-methylmalate dehydratase large subunit: Bcep1808_4454.
- Links 2-Oxo-5-methylthiopentanoic acid and Homomethionine. 2-Oxo-5-methylthiopentanoic acid + L-Amino acid <=> Homomethionine + 2-Oxo acid (R08622, EC 2.6.1.-). Catalysed by branched-chain amino acid aminotransferase: Bcep1808_2746.
- 2-(3'-Methylthio)propylmalic acid <=> 3-(3'-Methylthio)propylmalic acid (R08624, EC 4.2.1.170). Catalysed by 3-isopropylmalate/(R)-2-methylmalate dehydratase large subunit: Bcep1808_4454.
- Links 2-Oxo-6-methylthiohexanoic acid and Dihomomethionine. 2-Oxo-6-methylthiohexanoic acid + L-Amino acid <=> Dihomomethionine + 2-Oxo acid (R08626, EC 2.6.1.-). Catalysed by branched-chain amino acid aminotransferase: Bcep1808_2746.
- 2-(4'-Methylthio)butylmalic acid <=> 3-(4'-Methylthio)butylmalic acid (R08628, EC 4.2.1.170). Catalysed by 3-isopropylmalate/(R)-2-methylmalate dehydratase large subunit: Bcep1808_4454.
- 2-(5'-Methylthio)pentylmalic acid <=> 3-(5'-Methylthio)pentylmalic acid (R08634, EC 4.2.1.170). Catalysed by 3-isopropylmalate/(R)-2-methylmalate dehydratase large subunit: Bcep1808_4454.
- 2-(6'-Methylthio)hexylmalic acid <=> 3-(6'-Methylthio)hexylmalic acid (R08641, EC 4.2.1.170). Catalysed by 3-isopropylmalate/(R)-2-methylmalate dehydratase large subunit: Bcep1808_4454.
- 2-(7'-Methylthio)heptylmalic acid <=> 3-(7'-Methylthio)heptylmalic acid (R08645, EC 4.2.1.170). Catalysed by 3-isopropylmalate/(R)-2-methylmalate dehydratase large subunit: Bcep1808_4454.

Modules complete in this genome
- Valine/isoleucine biosynthesis, pyruvate => valine / 2-oxobutanoate => isoleucine (M00019)
- Ornithine biosynthesis, glutamate => ornithine (M00028)
- Citrate cycle, first carbon oxidation, oxaloacetate => 2-oxoglutarate (M00010)
- Citrate cycle, second carbon oxidation, 2-oxoglutarate => oxaloacetate (M00011)
- Leucine biosynthesis, 2-oxoisovalerate => 2-oxoisocaproate (M00432)
- Pyruvate oxidation, pyruvate => acetyl-CoA (M00307)
